Riboflavin metabolism - Staphylococcus aureus subsp. aureus ST228/18341 (MRSA)
KEGG pathway saux00740
Organism: Staphylococcus aureus subsp. aureus ST228/18341 (MRSA) (Prokaryotes > Bacteria > Bacilli > Staphylococcus)
Derived from the reference map by orthology, which does not show that the pathway is active here.
Class: Metabolism > Metabolism of cofactors and vitamins

[Riboflavin biosynthesis, plants and bacteria, GTP => riboflavin/FMN/FAD (module M00125, partly present)]
(1) GTP => 2,5-Diamino-6-(5-phospho-D-ribosylamino)pyrimidin-4(3H)-one. GTP + 4 H2O <=> Formate + 2,5-Diamino-6-(5-phospho-D-ribosylamino)pyrimidin-4(3H)-one + 2 Orthophosphate (R00425, EC 3.5.4.25). Catalysed by 3,4-dihydroxy 2-butanone 4-phosphate synthase / GTP cyclohydrolase II: ribBA (SAI6T6_1012960).
(2) 2,5-Diamino-6-(5-phospho-D-ribosylamino)pyrimidin-4(3H)-one => 5-Amino-6-(5'-phosphoribosylamino)uracil. 2,5-Diamino-6-(5-phospho-D-ribosylamino)pyrimidin-4(3H)-one + H2O <=> 5-Amino-6-(5'-phosphoribosylamino)uracil + Ammonia (R03459, EC 3.5.4.26). Catalysed by diaminohydroxyphosphoribosylaminopyrimidine deaminase / 5-amino-6-(5-phosphoribosylamino)uracil reductase: SAI6T6_1012980.
(3) 5-Amino-6-(5'-phosphoribosylamino)uracil => 5-Amino-6-(5'-phospho-D-ribitylamino)uracil. 5-Amino-6-(5'-phospho-D-ribitylamino)uracil + NADP+ <=> 5-Amino-6-(5'-phosphoribosylamino)uracil + NADPH + H+ (R03458, EC 1.1.1.193). Catalysed by diaminohydroxyphosphoribosylaminopyrimidine deaminase / 5-amino-6-(5-phosphoribosylamino)uracil reductase: SAI6T6_1012980.
(4) 5-Amino-6-(5'-phospho-D-ribitylamino)uracil => 5-Amino-6-(1-D-ribitylamino)uracil. 5-Amino-6-(5'-phospho-D-ribitylamino)uracil + H2O <=> 5-Amino-6-(1-D-ribitylamino)uracil + Orthophosphate (R07280, EC 3.1.3.104). Catalysed by 5-amino-6-(5-phospho-D-ribitylamino)uracil phosphatase: SAI6T6_1006790.
(5) New starting compound: D-Ribulose 5-phosphate => L-3,4-Dihydroxybutan-2-one 4-phosphate. D-Ribulose 5-phosphate <=> L-3,4-Dihydroxybutan-2-one 4-phosphate + Formate (R07281, EC 4.1.99.12). Catalysed by 3,4-dihydroxy 2-butanone 4-phosphate synthase / GTP cyclohydrolase II: ribBA.
(6) 5-Amino-6-(1-D-ribitylamino)uracil + L-3,4-Dihydroxybutan-2-one 4-phosphate => 6,7-Dimethyl-8-(D-ribityl)lumazine. Reaction R04457. No gene is listed for this step.
(7) 6,7-Dimethyl-8-(D-ribityl)lumazine => Riboflavin. 2 6,7-Dimethyl-8-(D-ribityl)lumazine <=> Riboflavin + 5-Amino-6-(1-D-ribitylamino)uracil (R00066, EC 2.5.1.9). Catalysed by riboflavin synthase: ribB (SAI6T6_1012970).
(8) Riboflavin => FMN. ATP + Riboflavin <=> ADP + FMN (R00549, EC 2.7.1.26). Catalysed by riboflavin kinase / FMN adenylyltransferase: ribC (SAI6T6_1009110).
(9) FMN => FAD. ATP + FMN <=> Diphosphate + FAD (R00161, EC 2.7.7.2). Catalysed by riboflavin kinase / FMN adenylyltransferase: ribC.

[Further reactions]
  FMN => Reduced FMN. Reduced FMN + NADP+ <=> FMN + NADPH + H+ (R05706, EC 1.5.1.38). Catalysed by FMN reductase: SAI6T6_1002600; FMN reductase (NADPH): SAI6T6_1002890.
  Dimethylallyl diphosphate => Dimethylallyl phosphate. Dimethylallyl diphosphate + H2O <=> Dimethylallyl phosphate + Orthophosphate (R12896, EC 3.6.1.-). Catalysed by ADP-ribose diphosphatase: SAI6T6_1010860.
  Prenol => Dimethylallyl phosphate. Prenol + ATP <=> Dimethylallyl phosphate + ADP (R12897, EC 2.7.1.-). Catalysed by hydroxyethylthiazole kinase: thiM (SAI6T6_1015380).
